Glyoxylate and dicarboxylate metabolism in Intestinibacter bartlettii
Subsystem of Clostridium_bartlettii (ChildrenGutMicrobialGEMs), a genome-scale metabolic model of Intestinibacter bartlettii. It holds 6 reactions.

- Formate + NAD => CO2 + NADH in the cyrosol. Formate:NAD+ oxidoreductase (EC 1.2.1.2), no gene assigned.
- 4-Hydroxy-2-oxoglutarate <=> Glyoxalate + Pyruvate in the cyrosol. 4-Hydroxy-2-oxoglutarate glyoxylate-lyase (EC 4.1.1.3), no gene assigned.
- Tartrate => H2O + Oxaloacetate in the cyrosol. R Tartrate hydro lyase (EC 4.2.1.32), no gene assigned.
- H2O + 2-Phosphoglycolate => H+ + Phosphate + Glycolate in the cyrosol. 2-Phosphoglycolate phosphohydrolase (EC 3.1.3.18), no gene assigned.
- Glycolate + O2 => Glyoxalate + H2O2 in the cyrosol. (S)-2-Hydroxy-acid:oxygen 2-oxidoreductase (EC 1.1.3.15), no gene assigned.
- H2O + NAD + Glycolaldehyde => 2 H+ + NADH + Glycolate in the cyrosol. glycolaldehyde:NAD+ oxidoreductase (EC 1.2.1.21), encoded by unknown gene.